One subsystem of results_no_weight_file (opencobra/cobratoolbox), a genome-scale metabolic model of Escherichia coli str. K-12 substr. MG1655: 3 reactions.
The model file names no subsystems; reactions are grouped by the subsystem or pathway that their identifiers have in BiGG, VMH, KEGG or MetaCyc, so a group may be only a fragment of its pathway.

1. rxn02604
   Mandelonitrile + Vicianose <-> H2O + (R)-Vicianin  (cytosol)

2. rxn02604
   Mandelonitrile + Vicianose <-> H2O + (R)-Vicianin  (extracellular space)

3. rxn02604
   Mandelonitrile + Vicianose <-> H2O + (R)-Vicianin  (periplasm)

Subsystem: vicianin bioactivation